Glycine, serine and threonine metabolism - Chlamydia trachomatis L2b/LST
KEGG pathway ctrl00260
Organism: Chlamydia trachomatis L2b/LST (Prokaryotes > Bacteria > Chlamydiota > Chlamydia)
Derived from the reference map by orthology, which does not show that the pathway is active here.
Class: Metabolism > Amino acid metabolism

Serine is derived from 3-phospho-D-glycerate, an intermediate of glycolysis, and glycine is derived from serine. Threonine is an essential amino acid, which animals cannot synthesize. In bacteria and plants, threonine is derived from aspartate.

## Reactions
  L-Aspartate => 4-Phospho-L-aspartate. ATP + L-Aspartate <=> ADP + 4-Phospho-L-aspartate (R00480, EC 2.7.2.4). Catalysed by aspartate kinase: L2BLST_00375.
  4-Phospho-L-aspartate => L-Aspartate 4-semialdehyde. L-Aspartate 4-semialdehyde + Orthophosphate + NADP+ <=> 4-Phospho-L-aspartate + NADPH + H+ (R02291, EC 1.2.1.11). Catalysed by aspartate-semialdehyde dehydrogenase: L2BLST_00376.
  Glycine <=> L-Serine. 5,10-Methylenetetrahydrofolate + Glycine + H2O <=> Tetrahydrofolate + L-Serine (R00945, EC 2.1.2.1). Catalysed by glycine hydroxymethyltransferase: L2BLST_00450.
  Dihydrolipoylprotein => Lipoylprotein. Dihydrolipoylprotein + NAD+ <=> Lipoylprotein + NADH + H+ (R03815, EC 1.8.1.4). Catalysed by dihydrolipoyl dehydrogenase: L2BLST_00584.
  L-Serine => Phosphatidylserine. CDP-diacylglycerol + L-Serine <=> CMP + Phosphatidylserine (R01800, EC 2.7.8.8). Catalysed by CDP-diacylglycerol---serine O-phosphatidyltransferase: L2BLST_00879.
  L-Serine => L-Tryptophan. L-Serine + Indoleglycerol phosphate <=> L-Tryptophan + D-Glyceraldehyde 3-phosphate + H2O (R02722, EC 4.2.1.20). Catalysed by tryptophan synthase alpha chain: L2BLST_00171; tryptophan synthase beta chain: L2BLST_00170.
  2-Phospho-D-glycerate <=> 3-Phospho-D-glycerate (R01518, EC 5.4.2.11). Catalysed by 2,3-bisphosphoglycerate-dependent phosphoglycerate mutase: L2BLST_00762.

## Other genes on the map
  L2BLST_00287: glycine cleavage system protein H [K02437]
